F_prausnitzii_A2165 (cumbof/muODE): L-tryptophan degradation VI (via tryptamine)
Organism: an organism or community that the file does not name
18 reactions and 1 gene.

reaction | equation | compartment | EC | gene rule | PMID
Tryptamine:oxygen oxidoreductase(deaminating)(flavin-containing) | H2O + O2 + Tryptamine → H2O2 + NH3 + Indoleacetaldehyde | cytosol | 1.4.3.4 | CP022479_1_2788 | -
Tyramine:oxygen oxidoreductase(deaminating)(flavin-containing) | H2O + O2 + Tyramine → H2O2 + NH3 + 4-Hydroxyphenylacetaldehyde | cytosol | 1.4.3.4 | CP022479_1_2788 | -
Aminoacetone:oxygen oxidoreductase(deaminating)(flavin-containing) | H2O + O2 + Aminoacetone → H2O2 + NH3 + 2-Oxopropanal | cytosol | 1.4.3.4 | CP022479_1_2788 | -
4-[(1R)-2-Amino-1-hydroxyethyl]-1,2-benzenediol:oxygen oxidoreductase(deaminating)(flavin-containing) | H2O + O2 + Arterenol → H2O2 + NH3 + 3,4-Dihydroxymandelaldehyde | cytosol | 1.4.3.4 | CP022479_1_2788 | -
Phenethylamine:oxygen oxidoreductase (deaminating) | H2O + O2 + Phenethylamine → H2O2 + NH3 + alpha-Tolualdehyde | cytosol | 1.4.3.4 | CP022479_1_2788 | -
5-Hydroxytryptamine:oxygen oxidoreductase(deaminating)(flavin-containing) | H2O + O2 + Serotonin → H2O2 + NH3 + 5-Hydroxyindoleacetaldehyde | cytosol | 1.4.3.4 | CP022479_1_2788 | -
4-[(1R)-1-Hydroxy-2-(methylamino)ethyl]-1,2-benzenediol:oxygen oxidoreductase(deaminating)(flavin-containing) | H2O + O2 + L-Adrenaline → H2O2 + 3,4-Dihydroxymandelaldehyde + Methanamine | cytosol | 1.4.3.4 | CP022479_1_2788 | -
N-Acetylputrescine:oxygen oxidoreductase(deaminating)(flavin-containing) | H2O + O2 + N-Acetylputrescine → H2O2 + NH3 + N4-Acetylaminobutanal | cytosol | 1.4.3.4 | CP022479_1_2788 | -
4-(2-Aminoethyl)-1,2-benzenediol:oxygen oxidoreductase(deaminating)(flavin-containing) | H2O + O2 + Dopamine → H2O2 + NH3 + Protocatechuatealdehyde | cytosol | 1.4.3.4 | CP022479_1_2788 | -
N-Methylhistamine:oxygen oxidoreductase (deaminating) (copper-containing) | H2O + O2 + 3-Methylhistamine → H2O2 + NH3 + Methylimidazoleacetaldehyde | cytosol | 1.4.3.4 | CP022479_1_2788 | -
3-Methoxytyramine:oxygen oxidoreductase (deaminating) (copper-containing) | H2O + O2 + 3-Methoxytyramine → H2O2 + NH3 + 3-Methoxy-4-hydroxyphenylacetaldehyde | cytosol | 1.4.3.4 | CP022479_1_2788 | -
L-Normetanephrine:oxygen oxidoreductase (deaminating) (copper-containing) | H2O + O2 + L-Normetanephrine → H2O2 + NH3 + 3-Methoxy-4-hydroxyphenylglycolaldehyde | cytosol | 1.4.3.4 | CP022479_1_2788 | -
L-Metanephrine:oxygen oxidoreductase (deaminating) (flavin-containing) | H2O + O2 + L-Metanephrine → H2O2 + Methanamine + 3-Methoxy-4-hydroxyphenylglycolaldehyde | cytosol | 1.4.3.4 | CP022479_1_2788 | -
3-Hydroxykynurenamine:oxygen oxidoreductase(deaminating)(flavin-containing) | O2 + 3-Hydroxykynurenamine → H2O2 + NH3 + Quinoline-4,8-diol | cytosol | 1.4.3.4 | CP022479_1_2788 | -
5-Hydroxykynurenamine:oxygen oxidoreductase(deaminating)(flavin-containing) | O2 + 5-Hydroxykynurenamine → H2O2 + NH3 + Quinoline-4,6-diol | cytosol | 1.4.3.4 | CP022479_1_2788 | -
didemethylcitalopram:oxygen oxidoreductase(deaminating)(flavin-containing) | H2O + O2 + Didemethylcitalopram → H2O2 + NH3 + Citalopram aldehyde | cytosol | 1.4.3.4 | CP022479_1_2788 | -
Citalopram:oxygen oxidoreductase(deaminating)(flavin-containing) | H2O + O2 + Citalopram → H2O2 + Citalopram aldehyde + (CH3)2NH | cytosol | 1.4.3.4 | CP022479_1_2788 | -
Demethylcitalopram:oxygen oxidoreductase(deaminating)(flavin-containing) | H2O + O2 + Demethylcitalopram → H2O2 + Methanamine + Citalopram aldehyde | cytosol | 1.4.3.4 | CP022479_1_2788 | -